Vitamin B6 metabolism in Homo sapiens
Subsystem of ecModel (SysBioChalmers/EnzymeConstrained_humanModels), a genome-scale metabolic model of Homo sapiens. It holds 20 reactions and 8 genes.

- H2O + pyridoxal-phosphate -> pmet_HMR_4064 in the cytosol. (arm), encoded by SH3BP1 or ENSG00000100101 or PHOSPHO2 or ENSG00000213160 or PDXP.
- pmet_HMR_4064 [cytosol] + 0.00018275 prot_Q9Y3L3 [extracellular] -> Pi [cytosol] + pyridoxal [cytosol]. (No1), encoded by SH3BP1.
- ATP [cytosol] + pyridoxal [cytosol] + 4.5687e-05 prot_O00764 [extracellular] -> ADP [cytosol] + H+ [cytosol] + pyridoxal-phosphate [cytosol]. (No1), encoded by PDXK.
- H2O2 [cytosol] + pyridoxal [cytosol] + 0.0013889 prot_Q9NVS9 [extracellular] -> O2 [cytosol] + pyridoxine [cytosol]. (No1), encoded by PNPO.
- ATP [cytosol] + pyridoxine [cytosol] + 4.5687e-05 prot_O00764 [extracellular] -> ADP [cytosol] + H+ [cytosol] + pyridoxine-phosphate [cytosol]. (No1), encoded by PDXK.
- O2 [cytosol] + pyridoxine-phosphate [cytosol] + 0.0013889 prot_Q9NVS9 [extracellular] -> H2O2 [cytosol] + pyridoxal-phosphate [cytosol]. (No1), encoded by PNPO.
- H2O + pyridoxine-phosphate -> pmet_HMR_8725 in the cytosol. (arm), encoded by PHOSPHO2 or PDXP.
- 0.00018275 prot_Q8TCD6 [extracellular] + pmet_HMR_8725 [cytosol] -> Pi [cytosol] + pyridoxine [cytosol]. (No1), encoded by PHOSPHO2.
- O2 [cytosol] + pyridoxine [cytosol] + 0.0013889 prot_Q9NVS9 [extracellular] -> H2O2 [cytosol] + pyridoxal [cytosol]. (reversible) (No1), encoded by PNPO.
- H2O [cytosol] + O2 [cytosol] + pyridoxal [cytosol] + 9.2593e-06 prot_Q06278 [extracellular] -> 4-pyridoxate [cytosol] + H2O2 [cytosol]. (No1), encoded by AOX1.
- 0.00018275 prot_Q96GD0 [extracellular] + pmet_HMR_8725 [cytosol] -> Pi [cytosol] + pyridoxine [cytosol]. (No2), encoded by PDXP.
- pmet_HMR_4064 [cytosol] + 0.00018275 prot_Q8TCD6 [extracellular] -> Pi [cytosol] + pyridoxal [cytosol]. (No2), encoded by PHOSPHO2.
- pmet_HMR_4064 [cytosol] + 0.00018275 prot_Q8NBE8 [extracellular] -> Pi [cytosol] + pyridoxal [cytosol]. (No3), encoded by ENSG00000213160.
- pmet_HMR_4064 [cytosol] + 0.00018275 prot_Q96GD0 [extracellular] -> Pi [cytosol] + pyridoxal [cytosol]. (No4), encoded by PDXP.
- ATP [cytosol] + pyridoxamine [cytosol] + 0.0001462 prot_O00764 [extracellular] -> ADP [cytosol] + H+ [cytosol] + pyridoxamine-phosphate [cytosol]. (No1), encoded by PDXK.
- H2O [cytosol] + O2 [cytosol] + pyridoxamine-phosphate [cytosol] + 0.0013889 prot_Q9NVS9 [extracellular] -> H+ [cytosol] + H2O2 [cytosol] + NH3 [cytosol] + pyridoxal-phosphate [cytosol]. (No1), encoded by PNPO.
- H2O + pyridoxamine-phosphate -> pmet_HMR_8724 in the cytosol. (arm), encoded by PHOSPHO2 or PDXP.
- 0.00018275 prot_Q8TCD6 [extracellular] + pmet_HMR_8724 [cytosol] -> Pi [cytosol] + pyridoxamine [cytosol]. (No1), encoded by PHOSPHO2.
- H2O [cytosol] + O2 [cytosol] + pyridoxamine [cytosol] + 0.0013889 prot_Q9NVS9 [extracellular] -> H+ [cytosol] + H2O2 [cytosol] + NH3 [cytosol] + pyridoxal [cytosol]. (No1), encoded by PNPO.
- 0.00018275 prot_Q96GD0 [extracellular] + pmet_HMR_8724 [cytosol] -> Pi [cytosol] + pyridoxamine [cytosol]. (No2), encoded by PDXP.

Genes: SH3BP1, ENSG00000100101, PHOSPHO2, ENSG00000213160, PDXP, PDXK, PNPO, AOX1